iBsu1103 (SophiaSantos/DesignOptimizationMicrobialCommunities): genome-scale metabolic model of an organism or community that the file does not name
File iBsu1103.xml in the GitHub repository SophiaSantos/DesignOptimizationMicrobialCommunities.

The model has 1676 reactions, 1369 metabolites and 0 genes. Metabolites by compartment: cytosol 1131, extra Cellular 238.
The model file names no subsystems; reactions are grouped by the subsystem or pathway that their identifiers have in BiGG, VMH, KEGG or MetaCyc, so a group may be only a fragment of its pathway.

Subsystems (reactions, genes):
- Reactions with no subsystem: 412, 0
- Transport: 274, 0
- Exchange and demand reactions: 239, 0
- Purine metabolism: 67, 0
- Pyrimidine metabolism: 61, 0
- Fatty acid biosynthesis: 39, 0
- Arginine and proline metabolism: 24, 0
- Cysteine and methionine metabolism: 24, 0
- Glycine, serine and threonine metabolism: 24, 0
- Valine, leucine and isoleucine degradation: 22, 0
- Pentose and glucuronate interconversions: 20, 0
- Glycolysis / Gluconeogenesis: 20, 0
- Amino sugar and nucleotide sugar metabolism: 19, 0
- Phenylalanine, tyrosine and tryptophan biosynthesis: 19, 0
- Pentose phosphate pathway: 19, 0
- Fatty acid elongation: 18, 0
- Histidine metabolism: 17, 0
- Alanine, aspartate and glutamate metabolism: 17, 0
- Glyoxylate and dicarboxylate metabolism: 15, 0
- Nicotinate and nicotinamide metabolism: 13, 0
- Porphyrin and chlorophyll metabolism: 13, 0
- Citrate cycle (TCA cycle): 12, 0
- Galactose metabolism: 12, 0
- Terpenoid backbone biosynthesis: 11, 0
- Starch and sucrose metabolism: 11, 0
- Pantothenate and CoA biosynthesis: 10, 0
- Valine, leucine and isoleucine biosynthesis: 10, 0
- Lysine biosynthesis: 10, 0
- Folate biosynthesis: 10, 0
- Ubiquinone and other terpenoid-quinone biosynthesis: 9, 0
- Pyruvate metabolism: 9, 0
- Glycerophospholipid metabolism: 9, 0
- Riboflavin metabolism: 9, 0
- Methane metabolism: 7, 0
- One carbon pool by folate: 7, 0
- Fructose and mannose metabolism: 7, 0
- Propanoate metabolism: 7, 0
- Butanoate metabolism: 7, 0
- Thiamine metabolism: 7, 0
- Lysine degradation: 5, 0
- Streptomycin biosynthesis: 5, 0
- Inositol phosphate metabolism: 5, 0
- Nitrogen metabolism: 4, 0
- Synthesis and degradation of ketone bodies: 4, 0
- Phenylalanine metabolism: 4, 0
- Biotin metabolism: 4, 0
- Peptidoglycan biosynthesis: 4, 0
- Metabolism of xenobiotics by cytochrome P450: 4, 0
- Ascorbate and aldarate metabolism: 4, 0
- Glycerolipid metabolism: 4, 0
- Naphthalene degradation: 4, 0
- Sulfur metabolism: 3, 0
- beta-Alanine metabolism: 3, 0
- Carotenoid biosynthesis: 3, 0
- Fatty Acid Degradation: 3, 0
- Biosynthesis of siderophore group nonribosomal peptides: 3, 0
- superpathway of chorismate metabolism: 3, 0
- D-Glutamine and D-glutamate metabolism: 3, 0
- Lipoic acid metabolism: 2, 0
- Primary bile acid biosynthesis: 2, 0
- Taurine and hypotaurine metabolism: 2, 0
- Xylene degradation: 2, 0
- Tyrosine metabolism: 2, 0
- D-Alanine metabolism: 2, 0
- muropeptide degradation: 2, 0
- long-chain fatty acid activation: 2, 0
- Penicillin and cephalosporin biosynthesis: 2, 0
- Carbon fixation in photosynthetic organisms: 2, 0
- Vitamin B6 metabolism: 2, 0
- Glutathione metabolism: 2, 0
- Aminobenzoate degradation: 2, 0
- enterobacterial common antigen biosynthesis: 1, 0
- arachidonate metabolites biosynthesis: 1, 0
- Dioxin degradation: 1, 0
- Cyanoamino acid metabolism: 1, 0
- Benzoate degradation: 1, 0
- vancomycin resistance I: 1, 0
- ophiobolin F biosynthesis: 1, 0
- superpathway of branched chain amino acid biosynthesis: 1, 0
- spermine and spermidine degradation I: 1, 0
- Polycyclic aromatic hydrocarbon degradation: 1, 0
- superpathway of phospholipid biosynthesis I (bacteria): 1, 0
- Tryptophan metabolism: 1, 0
- Butirosin and neomycin biosynthesis: 1, 0
- sedoheptulose bisphosphate bypass: 1, 0
- (aminomethyl)phosphonate degradation: 1, 0
- aminopropanol phosphate biosynthesis II: 1, 0
- Chlorocyclohexane and chlorobenzene degradation: 1, 0
- acetoin degradation: 1, 0
- L-lysine biosynthesis I: 1, 0
- Tropane, piperidine and pyridine alkaloid biosynthesis: 1, 0
- Styrene degradation: 1, 0
- molybdenum cofactor biosynthesis: 1, 0
- poly(ribitol phosphate) wall teichoic acid biosynthesis I (B. subtilis): 1, 0
- superpathway of purine nucleotides de novo biosynthesis II: 1, 0
- pentose phosphate pathway (oxidative branch) I: 1, 0
- pyruvate fermentation to hexanol (engineered): 1, 0
- TCA cycle IV (2-oxoglutarate decarboxylase): 1, 0
- superoxide radicals degradation: 1, 0
- tetrahydropteridine recycling: 1, 0
- S-adenosyl-L-methionine cycle I: 1, 0
- dipicolinate biosynthesis: 1, 0
- arsenic detoxification (mammals): 1, 0
- Carbon fixation pathways in prokaryotes: 1, 0
- rutin degradation: 1, 0
- ATP biosynthesis: 1, 0
- glycerol degradation I: 1, 0
- 1,3-propanediol biosynthesis (engineered): 1, 0
- D-arabinose degradation II: 1, 0

Biomass reaction BIOMASS: 0.09474 Magnesium + 105 H2O_H2O + 0.001153 CMP_C9H13N3O8P + 0.0005939 GMP_C10H13N5O8P + 0.0655 mRNA + 0.005253 AMP_C10H13N5O7P + 0.0002215 GDP_C10H13N5O11P2 + 0.01822 NAD+_C21H26N7O14P2 + 0.0006105 CTP_C9H13N3O14P3 + 0.00014977 mql7_C46H66O2 + 0.026 DNA_C15H23O13P2R3 + 0.2242 Cell wall of B. subtilis + 0.0002924 CDP_C9H13N3O11P2 + 0.0008548 Pyrophosphate_H2O7P2 + 0.000206831 10-Formyltetrahydrofolate_C20H21N7O7 + 0.000127618 CoA_C21H33N7O16P3S + 105.003 ATP_C10H13N5O13P3 + 0.0004883 GTP_C10H13N5O14P3 + 0.003209 Fe3+ + 0.000273109 Acyl-carrier protein + 0.001053 NADP+_C21H26N7O17P3 + 0.5284 Protein_C4H5N2O3R2 + 0.6576 Potassium + 0.0002367 NADPH_C21H27N7O17P3 + 0.0304 Lipoteichoic acid content + 0.002983 Calcium + 0.076 Lipid composition of B. subtilis => 0.000273109 Apo-[acyl-carrier-protein]_HOR + Biomass + 104.987 Orthophosphate_HO4P + 104.997 ADP_C10H13N5O10P2